A KEGG organism pathway
Organism: Paenibacillus sp. lzh-N1 (Prokaryotes > Bacteria > Bacilli > Paenibacillus)
Genes are placed on KEGG's reference pathway by orthology. The organism may not use every step.
Only part of this genome's gene assignments is listed here.

## Reactions
Inosine <=> Hypoxanthine. Inosine + Orthophosphate <=> Hypoxanthine + alpha-D-Ribose 1-phosphate (R01863, EC 2.4.2.1). Catalysed by purine-nucleoside phosphorylase: deoD (C0638_11675).
N6-(1,2-Dicarboxyethyl)-AMP => AMP. N6-(1,2-Dicarboxyethyl)-AMP <=> Fumarate + AMP (R01083, EC 4.3.2.2). Catalysed by adenylosuccinate lyase: C0638_03705.
GMP <=> GDP. ATP + GMP <=> ADP + GDP (R00332, EC 2.7.4.8). Catalysed by guanylate kinase: C0638_17585.
Guanosine <=> Guanine. Guanosine + Orthophosphate <=> Guanine + alpha-D-Ribose 1-phosphate (R02147, EC 2.4.2.1). Catalysed by purine-nucleoside phosphorylase: deoD.
Hypoxanthine => IMP. IMP + Diphosphate <=> Hypoxanthine + 5-Phospho-alpha-D-ribose 1-diphosphate (R01132, EC 2.4.2.8). Catalysed by hypoxanthine phosphoribosyltransferase: hpt (C0638_07465).
Deoxyguanosine <=> Guanine. Deoxyguanosine + Orthophosphate <=> Guanine + 2-Deoxy-D-ribose 1-phosphate (R01969, EC 2.4.2.1). Catalysed by purine-nucleoside phosphorylase: deoD.
Guanine => GMP. GMP + Diphosphate <=> Guanine + 5-Phospho-alpha-D-ribose 1-diphosphate (R01229, EC 2.4.2.22, 2.4.2.8). Catalysed by hypoxanthine phosphoribosyltransferase: hpt; xanthine phosphoribosyltransferase: C0638_24050.
dGMP <=> dGDP. ATP + dGMP <=> ADP + dGDP (R02090, EC 2.7.4.8). Catalysed by guanylate kinase: C0638_17585.
Uridine <=> Uracil. Uridine + Orthophosphate <=> Uracil + alpha-D-Ribose 1-phosphate (R01876, EC 2.4.2.2). Catalysed by pyrimidine-nucleoside phosphorylase: deoA (C0638_11680).
Cytidine <=> Cytosine. Cytidine + Orthophosphate <=> Cytosine + alpha-D-Ribose 1-phosphate (R02296, EC 2.4.2.2). Catalysed by pyrimidine-nucleoside phosphorylase: deoA.
Thymidine <=> Thymine. Thymidine + Orthophosphate <=> Thymine + 2-Deoxy-D-ribose 1-phosphate (R01570, EC 2.4.2.2). Catalysed by pyrimidine-nucleoside phosphorylase: deoA.
Adenosine <=> Adenine. Adenosine + Orthophosphate <=> Adenine + alpha-D-Ribose 1-phosphate (R01561, EC 2.4.2.1). Catalysed by purine-nucleoside phosphorylase: deoD.
Xanthine => Xanthosine 5'-phosphate. Xanthosine 5'-phosphate + Diphosphate <=> Xanthine + 5-Phospho-alpha-D-ribose 1-diphosphate (R02142, EC 2.4.2.22, 2.4.2.8). Catalysed by hypoxanthine phosphoribosyltransferase: hpt; xanthine phosphoribosyltransferase: C0638_24050.
Xanthosine <=> Xanthine. Xanthosine + Orthophosphate <=> Xanthine + alpha-D-Ribose 1-phosphate (R02297, EC 2.4.2.1). Catalysed by purine-nucleoside phosphorylase: deoD.
ATP => dATP. ATP + Formate <=> dATP + CO2 + H2O (R11634, EC 1.1.98.6). Catalysed by ribonucleoside-triphosphate reductase (formate): nrdD (C0638_09445).
GTP => dGTP. GTP + Formate <=> dGTP + CO2 + H2O (R11633, EC 1.1.98.6). Catalysed by ribonucleoside-triphosphate reductase (formate): nrdD.
UTP => dUTP. UTP + Formate <=> dUTP + CO2 + H2O (R11635, EC 1.1.98.6). Catalysed by ribonucleoside-triphosphate reductase (formate): nrdD.
CTP => dCTP. CTP + Formate <=> dCTP + CO2 + H2O (R11636, EC 1.1.98.6). Catalysed by ribonucleoside-triphosphate reductase (formate): nrdD.
Deoxyinosine <=> Hypoxanthine. Deoxyinosine + Orthophosphate <=> Hypoxanthine + 2-Deoxy-D-ribose 1-phosphate (R02748, EC 2.4.2.1). Catalysed by purine-nucleoside phosphorylase: deoD.
Deoxyadenosine <=> Adenine. Deoxyadenosine + Orthophosphate <=> Adenine + 2-Deoxy-D-ribose 1-phosphate (R02557, EC 2.4.2.1). Catalysed by purine-nucleoside phosphorylase: deoD.

This pathway is Nucleotide metabolism - Paenibacillus sp. lzh-N1.
KEGG pathway plzh01232
Class: Pathway map

## Modules complete in this genome
Adenine ribonucleotide biosynthesis, IMP => ADP,ATP (M00049)
